Histidine metabolism in Levilactobacillus brevis
Subsystem of Lactobacillus brevis strain ZG1 (Tjmoutinho/Lactobacillus), a genome-scale metabolic model of Levilactobacillus brevis. It holds 3 reactions and 3 genes.
The model file names no subsystems; reactions are grouped by the subsystem or pathway that their identifiers have in BiGG, VMH, KEGG or MetaCyc, so a group may be only a fragment of its pathway.

- H2O + Anserine <-> beta-Alanine + 1-Methylhistidine in the cytosol. beta-Alanyl-N(pai)-methyl-L-histidine hydrolase (EC 3.4.13.20, 3.4.13.5), encoded by 1580_._170_._peg_._1105.
- H2O + N-Formyl-L-aspartate <-> L-Aspartate + Formate in the cytosol. N-Formyl-L-aspartate amidohydrolase (EC 3.5.1.15, 3.5.1.8), encoded by 1580_._170_._peg_._1613.
- L-Glutamate + 5-Formiminotetrahydrofolate <-> Tetrahydrofolate + N-Formimino-L-glutamate in the cytosol. 5-Formiminotetrahydrofolate:L-glutamate N-formiminotransferase (EC 2.1.2.5), encoded by 1580_._170_._peg_._1475.

Genes: 1580_._170_._peg_._1105, 1580_._170_._peg_._1613, 1580_._170_._peg_._1475